Pathway: Glycine, serine and threonine metabolism - Streptococcus equi subsp. zooepidemicus CY
KEGG pathway sequ00260
Organism: Streptococcus equi subsp. zooepidemicus CY (Prokaryotes > Bacteria > Bacilli > Streptococcus)
Projected from a reference pathway through KEGG orthologs, so not all of it need apply to this organism.
Class: Metabolism > Amino acid metabolism

Threonine biosynthesis, aspartate => homoserine => threonine (module M00018, complete in this genome)
1. L-Aspartate => 4-Phospho-L-aspartate. ATP + L-Aspartate <=> ADP + 4-Phospho-L-aspartate (R00480, EC 2.7.2.4). Catalysed by aspartate kinase: Q426_00005.
2. 4-Phospho-L-aspartate => L-Aspartate 4-semialdehyde. L-Aspartate 4-semialdehyde + Orthophosphate + NADP+ <=> 4-Phospho-L-aspartate + NADPH + H+ (R02291, EC 1.2.1.11). Catalysed by aspartate-semialdehyde dehydrogenase: Q426_04425.
3. L-Aspartate 4-semialdehyde <=> L-Homoserine. L-Homoserine + NAD+ <=> L-Aspartate 4-semialdehyde + NADH + H+ (R01773, EC 1.1.1.3). Catalysed by homoserine dehydrogenase: Q426_03765. Alternatively: L-Homoserine + NADP+ <=> L-Aspartate 4-semialdehyde + NADPH + H+ (R01775, EC 1.1.1.3). Catalysed by homoserine dehydrogenase: Q426_03765.
4. L-Homoserine => O-Phospho-L-homoserine. ATP + L-Homoserine <=> ADP + O-Phospho-L-homoserine (R01771, EC 2.7.1.39). Catalysed by homoserine kinase: Q426_03770.
5. O-Phospho-L-homoserine => L-Threonine. O-Phospho-L-homoserine + H2O <=> L-Threonine + Orthophosphate (R01466, EC 4.2.3.1). Catalysed by threonine synthase: Q426_09085.

Further reactions
- Glycine <=> L-Serine. 5,10-Methylenetetrahydrofolate + Glycine + H2O <=> Tetrahydrofolate + L-Serine (R00945, EC 2.1.2.1). Catalysed by glycine hydroxymethyltransferase: glyA (Q426_03965).
- L-Serine => Pyruvate. L-Serine <=> Pyruvate + Ammonia (R00220, EC 4.3.1.17). Catalysed by L-serine dehydratase: Q426_09575, Q426_09580.
- Dihydrolipoylprotein => Lipoylprotein. Dihydrolipoylprotein + NAD+ <=> Lipoylprotein + NADH + H+ (R03815, EC 1.8.1.4). Catalysed by dihydrolipoyl dehydrogenase: Q426_03025.
- L-Allothreonine => L-2-Amino-3-oxobutanoic acid. L-Allothreonine + NADP+ <=> L-2-Amino-3-oxobutanoic acid + NADPH + H+ (R10851, EC 1.1.1.381). Catalysed by 3-hydroxy acid dehydrogenase / malonic semialdehyde reductase: Q426_03900.
- 2-Phospho-D-glycerate <=> 3-Phospho-D-glycerate (R01518, EC 5.4.2.11). Catalysed by 2,3-bisphosphoglycerate-dependent phosphoglycerate mutase: Q426_06150, Q426_10110.

Modules complete in this genome
- Threonine biosynthesis, aspartate => homoserine => threonine (M00018)
